ML_bin_25_pep (JianfengLiu1/Biohydrogen_GEMs_iMeta): Threonine and Lysine Metabolism
Organism: an organism or community that the file does not name
9 reactions and 8 genes.
The model file names no subsystems; reactions are grouped by the subsystem or pathway that their identifiers have in BiGG, VMH, KEGG or MetaCyc, so a group may be only a fragment of its pathway.

1. L-allo-threonine dehydrogenase, EC 1.1.1.381
   L-Allo-threonine + NADP+ <-> L-2-Amino-3-oxobutanoate + H+ + NADPH  (cytosol)
   Genes: ML_bin_25_GM001443

2. Homoserine dehydrogenase (NADPH), EC 1.1.1.3
   L-Homoserine + NADP+ <-> L-Aspartate 4-semialdehyde + H+ + NADPH  (cytosol)
   Genes: ML_bin_25_GM001802

3. Dihydrodipicolinate synthase
   L-Aspartate 4-semialdehyde + Pyruvate -> 2,3-Dihydrodipicolinate + 2 H2O + H+  (cytosol)
   Genes: ML_bin_25_GM002351 or ML_bin_25_GM002656

4. Succinyl-diaminopimelate desuccinylase, EC 3.5.1.18
   H2O + N-Succinyl-LL-2,6-diaminoheptanedioate -> LL-2,6-Diaminoheptanedioate + Succinate  (cytosol)

5. Diaminopimelate epimerase, EC 5.1.1.7
   LL-2,6-Diaminoheptanedioate <-> Meso-2,6-Diaminoheptanedioate  (cytosol)
   Genes: ML_bin_25_GM000671

6. Succinyldiaminopimelate transaminase, EC 2.6.1.17
   2-Oxoglutarate + N-Succinyl-LL-2,6-diaminoheptanedioate <-> L-Glutamate + N-Succinyl-2-L-amino-6-oxoheptanedioate  (cytosol)
   Genes: ML_bin_25_GM002735

7. Tetrahydrodipicolinate succinylase, EC 2.3.1.117
   H2O + Succinyl-CoA + 2,3,4,5-Tetrahydrodipicolinate -> CoA + N-Succinyl-2-L-amino-6-oxoheptanedioate  (cytosol)
   Genes: ML_bin_25_GM002195

8. Threonine aldolase, EC 4.1.2.48, 4.1.2.5
   L-Threonine -> Acetaldehyde + Glycine  (cytosol)
   Genes: ML_bin_25_GM000905

9. L-allo-Threonine Aldolase
   L-Allo-threonine -> Acetaldehyde + Glycine  (cytosol)
   Genes: ML_bin_25_GM000905

Genes: ML_bin_25_GM001443, ML_bin_25_GM000671, ML_bin_25_GM002351, ML_bin_25_GM002656, ML_bin_25_GM001802, ML_bin_25_GM002735, ML_bin_25_GM002195, ML_bin_25_GM000905